Pathway: Flagellar assembly - Arthrobacter sp. FB24
KEGG pathway art02040
Organism: Arthrobacter sp. FB24 (Prokaryotes > Bacteria > Actinomycetota > Arthrobacter)
Genes are placed on KEGG's reference pathway by orthology. The organism may not use every step.
Class: Cellular Processes > Cell motility

[Genes]
  Arth_2345: amino acid ABC transporter substrate-binding protein, PAAT family [K02424]
  Arth_1617: RNA polymerase, sigma 70 subunit, RpoD [K03086]
